AGORA2 Enterococcus faecium EnGen0375: Pyruvate metabolism
Organism: Enterococcus faecium EnGen0375
24 reactions and 45 genes.

1. L-Citramalyl-CoA hydro-lyase (3SCITMCOAHL)
   (3S)-citramalyl-CoA(5-) <-> H2O + itaconyl-CoA(5-)  (cytosol)
   Genes: WP_002331205.1

2. acetate kinase (ACKr), EC 2.7.2.1
   Acetate + ATP <-> Acetyl phosphate + ADP  (cytosol)
   Genes: I575_RS14495 or E6A31_RS11830 [WP_002286171.1]

3. phosphotransacetylase (PTAr), EC 2.3.1.8
   Acetyl-CoA + phosphate <-> Acetyl phosphate + CoA  (cytosol)
   Genes: pta [WP_002287068.1] or I575_RS16610

4. (R)-Acetoin racemase (ACTNR)
   (R)-Acetoin <-> (S)-Acetoin  (cytosol)
   Genes: WP_002300841.1 or WP_002287380.1 or I575_RS08640 or I575_RS14635

5. alcohol dehydrogenase (glycerol) (ALCD19), EC 1.1.1.1
   D-Glyceraldehyde + H+ + NADH <-> Glycerol + NAD+  (cytosol)
   Genes: E6A31_RS02965 [WP_002287048.1] or E6A31_RS13330 [WP_002288131.1] or I575_RS13670 or I575_RS06355 or E6A31_RS07065 [WP_002321677.1] or E6A31_RS00955 [WP_002294206.1] or WP_002287572.1 or WP_002303106.1

6. Dihydroxyacetone phosphotransferase (DHAPT), EC 2.7.1.121
   glycerone + Phosphoenolpyruvate -> Dihydroxyacetone phosphate + Pyruvate  (cytosol)
   Genes: I575_RS09110 or I575_RS09110 or I575_RS09120 or I575_RS09115

7. Methylglyoxal Synthase (MGSA), EC 4.2.3.3
   Dihydroxyacetone phosphate -> methylglyoxal + phosphate  (cytosol)
   Genes: I575_RS13535 or mgsA [WP_002289508.1]

8. Lactoylglutathione Lyase (LGTHL), EC 4.4.1.5
   Reduced glutathione + methylglyoxal -> (R)-S-lactoylglutathionate(1-)  (cytosol)
   Genes: I575_RS05120 or E6A31_RS07350 [WP_002296407.1] or gloA [WP_002295115.1]

9. Hydroxyacylglutathione Hydrolase (GLYOX), EC 3.1.2.6
   H2O + (R)-S-lactoylglutathionate(1-) -> Reduced glutathione + H+ + D-lactate  (cytosol)
   Genes: I575_RS11750

10. D-Lactate dehydrogenase irreversible (D_LACD), EC 1.1.2.4, 1.1.2.5
   2 Ferricytochrome c + D-lactate -> 2 Ferrocytochrome C + 2 H+ + Pyruvate  (cytosol)
   Genes: I575_RS18305 or I575_RS12105

11. 2-aceto-2-hydroxybutanoate synthase (ACHBS), EC 2.2.1.6
   2-Oxobutanoate + H+ + Pyruvate -> (S)-2-Aceto-2-hydroxybutanoate + CO2  (cytosol)
   Genes: WP_002289620.1

12. D-Lactate Dehydrogenase (LDH_D), EC 1.1.1.28
   D-lactate + NAD+ <-> H+ + NADH + Pyruvate  (cytosol)
   Genes: (I575_RS12105 or I575_RS18305) or (I575_RS12105 or I575_RS18305)

13. pyruvate formate lyase (PFL), EC 2.3.1.54
   CoA + Pyruvate -> Acetyl-CoA + Formate  (cytosol)
   Genes: I575_RS12275 or (I575_RS15040 or I575_RS12270)

14. acetaldehyde dehydrogenase (acetylating) (ACALD), EC 1.2.1.10
   Acetaldehyde + CoA + NAD+ <-> Acetyl-CoA + H+ + NADH  (cytosol)
   Genes: I575_RS06355

15. Acetyl-CoA:carbon-dioxide ligase (ADP-forming) (ACCOACL), EC 6.4.1.2
   Acetyl-CoA + Carboxybiotin-carboxyl-carrier protein -> Holocarboxylase (biotin covalent bound to Lys residue of apoC) + Malonyl-CoA  (cytosol)
   Genes: I575_RS17995 and I575_RS18000

16. Pyruvate-flavodoxin oxidoreductase (EC 1.2.7.-) (POR4), EC 1.2.7.1
   Acetyl-CoA + CO2 + Reduced ferredoxin <-> CoA + Oxidized ferredoxin + H+ + Pyruvate  (cytosol)
   Genes: I575_RS09940

17. pyruvate oxidase (PYROX), EC 1.2.3.3
   H+ + O2 + phosphate + Pyruvate -> Acetyl phosphate + CO2 + Hydrogen peroxide  (cytosol)
   Genes: spxB [WP_002288384.1] or I575_RS07375

18. D-lactate dehydrogenase (LDH_D2), EC 1.1.2.4
   D-lactate + Ubiquinone-8 -> Pyruvate + Ubiquinol-8  (cytosol)
   Genes: I575_RS18305 or I575_RS12105

19. S lactate acetaldehyde lyase formate forming (LACL)
   L-lactate -> Acetaldehyde + Formate  (cytosol)
   Genes: I575_RS07265

20. L-Lactate dehydrogenase, irreversible (L_LACD)
   2 Ferricytochrome c + L-lactate -> 2 Ferrocytochrome C + 2 H+ + Pyruvate  (cytosol)
   Genes: I575_RS11155 or E6A31_RS12500 [WP_002287399.1] or I575_RS08690 or E6A31_RS06465 [WP_002289717.1]

21. L-Lactate dehydrogenase (ubiquinone) (L_LACD2), EC 1.1.2.3
   L-lactate + Ubiquinone-8 -> Pyruvate + Ubiquinol-8  (cytosol)
   Genes: E6A31_RS06465 [WP_002289717.1] or I575_RS08690 or E6A31_RS12500 [WP_002287399.1] or I575_RS11155

22. L-Lactate dehydrogenase (menaquinone) (L_LACD3), EC 1.1.2.3
   L-lactate + Menaquinone 8 -> Menaquinol 8 + Pyruvate  (cytosol)
   Genes: E6A31_RS12500 [WP_002287399.1] or I575_RS11155 or I575_RS08690 or E6A31_RS06465 [WP_002289717.1]

23. Malic Enzyme (NADP) (ME2), EC 1.1.1.40
   L-malate + NADP+ -> CO2 + NADPH + Pyruvate  (cytosol)
   Genes: I575_RS15215

24. Pyrophosphate:acetate phosphotransferase (PPIACPT)
   Acetate + Diphosphate -> Acetyl phosphate + phosphate  (cytosol)
   Genes: I575_RS09645 or arcC [WP_002288434.1]

Genes: WP_002331205.1, I575_RS06355, I575_RS17995, I575_RS18000, WP_002289620.1, I575_RS14495, E6A31_RS11830, WP_002300841.1, WP_002287380.1, I575_RS08640, I575_RS14635, E6A31_RS02965, E6A31_RS13330, I575_RS13670, E6A31_RS07065, E6A31_RS00955, WP_002287572.1, WP_002303106.1, I575_RS09110, I575_RS09120, I575_RS09115, I575_RS18305, I575_RS12105, I575_RS11750, I575_RS07265, I575_RS05120, E6A31_RS07350, gloA, I575_RS11155, E6A31_RS12500, I575_RS08690, E6A31_RS06465, I575_RS15215, I575_RS13535, mgsA, I575_RS12275, I575_RS15040, I575_RS12270, I575_RS09940, I575_RS09645, arcC, pta, I575_RS16610, spxB, I575_RS07375